One subsystem of AGORA2 Mycoplasma hyopneumoniae J, a genome-scale metabolic model of Mycoplasma hyopneumoniae J, version 2.01: 40 reactions and 15 genes.
Reactions are grouped by the subsystem they have in other AGORA2 strains.

- AMP + ATP ⇌ 2 ADP in the cytoplasm. Adenylate Kinase (EC 2.7.4.3), encoded by 262719.5.183_17.peg. Rhea 12976; KEGG R00127; MetaNetX MNXR95450.
- AMP + dTTP ⇌ ADP + dTDP in the cytoplasm. adenylate kinase (dTTP), encoded by 262719.5.183_17.peg.
- AMP + dUTP ⇌ ADP + dUDP in the cytoplasm. adenylate kinase (dUTP), encoded by 262719.5.183_17.peg.
- ATP + dUMP ⇌ ADP + dUDP in the cytoplasm. ATP:dUMP Phosphotransferase (EC 3.2.1.18), encoded by gmk or gmk. MetaNetX MNXR70065.
- AMP + triphosphate(5-) ⇌ ADP + Diphosphate in the cytoplasm. adenylate kinase (Inorganic triphosphate) (EC 2.7.4.3), encoded by MHJ_RS00940 or MHJ_RS00940. MetaNetX MNXR480.
- AMP + GTP ⇌ ADP + GDP in the cytoplasm. Adentylate Kinase (GTP) (EC 2.7.4.10, 2.7.4.4), encoded by 262719.5.183_17.peg. MetaNetX MNXR95452.
- AMP + dATP ⇌ ADP + dADP in the cytoplasm. adenylate kinase (dATP), encoded by 262719.5.183_17.peg.
- dATP + GMP ⇌ dADP + GDP in the cytoplasm. guanylate kinase (GMPdATP) (EC 2.7.4.8), encoded by gmk or gmk. MetaNetX MNXR69139.
- ATP + dAMP(2-) ⇌ ADP + dADP in the cytoplasm. ATP:AMP Phosphotransferase Ec:2.7.4.11, encoded by MHJ_RS00940 or MHJ_RS00940. MetaNetX MNXR68634.
- AMP + dCTP ⇌ ADP + dCDP in the cytoplasm. adenylate kinase (dCTP), encoded by 262719.5.183_17.peg.
- ATP + dCMP ⇌ ADP + dCDP in the cytoplasm. Cytidylate Kinase (dCMP) (EC 2.7.4.13, 2.7.4.14, 2.7.4.25), encoded by cmk or cmk. Rhea 25097; KEGG R01665; MetaNetX MNXR97053.
- AMP + dGTP ⇌ ADP + dGDP in the cytoplasm. adenylate kinase (dGTP), encoded by 262719.5.183_17.peg.
- ATP + dGMP ⇌ ADP + dGDP in the cytoplasm. Deoxyguanylate Kinase (dGMP:ATP) (EC 2.7.4.12, 2.7.4.13, 2.7.4.8), encoded by gmk or gmk or gmk or gmk. Rhea 12700; KEGG R02090; MetaNetX MNXR97320.
- H2O + adenosine 3,5-bismonophosphate(4-) → AMP + phosphate in the cytoplasm. 3, 5-Bisphosphate Nucleotidase (EC 3.1.3.7, 3.1.3.97), no gene assigned. Rhea 10043; KEGG R00188; MetaNetX MNXR96321.
- ATP + Ammonium + UTP → ADP + CTP + 2 H+ + phosphate in the cytoplasm. CTP Synthase (NH3) (EC 6.3.4.2), encoded by MHJ_RS01490. Rhea 16600; KEGG R00571; MetaNetX MNXR96944.
- AMP + CTP ⇌ ADP + CDP in the cytoplasm. adenylate kinase (CTP), encoded by 262719.5.183_17.peg.
- ATP + CMP ⇌ ADP + CDP in the cytoplasm. Cytidylate Kinase (CMP) (EC 2.7.4.14, 2.7.4.25), encoded by cmk or cmk. Rhea 11603; KEGG R00512; MetaNetX MNXR97047.
- CDP + Reduced thioredoxin → dCDP + H2O + Oxidized thioredoxin in the cytoplasm. Ribonucleoside-Diphosphate Reductase (CDP) (EC 1.17.4.1), encoded by nrdE and nrdF and nrdI. KEGG R02024; MetaNetX MNXR104064.
- Cytidine + ITP(3-) → CMP + H+ + IDP(3-) in the cytoplasm. ITPcytidine 5-phosphotransferase (EC 2.7.4.14), encoded by cmk or cmk. MetaNetX MNXR73711.
- ATP + Deoxyuridine → ADP + dUMP + H+ in the cytoplasm. Deoxyuridine Kinase (ATP:Deoxyuridine) (EC 2.7.1.145, 2.7.1.21), encoded by MHJ_RS03235 or MHJ_RS03235. Rhea 28209; KEGG R02099; MetaNetX MNXR97817.
- dUMP + FADH2 + 5,10-Methylenetetrahydrofolate → dTMP + FAD + 5,6,7,8-Tetrahydrofolate in the cytoplasm. thymidylate synthase  (Flavin-dependent, NAD) (EC 2.1.1.148), no gene assigned. MetaNetX MNXR91762.
- ATP + dTMP → ADP + dTDP in the cytoplasm. DTMP Kinase (EC 2.7.4.12, 2.7.4.13, 2.7.4.9), encoded by tmk or tmk. Rhea 13520; KEGG R02094; MetaNetX MNXR97804.
- Deoxyuridine + phosphate ⇌ 2-Deoxy-D-ribose 1-phosphate + uracil in the cytoplasm. Deoxyuridine Phosphorylase (EC 2.4.2.1, 2.4.2.2, 2.4.2.3, 2.4.2.4), encoded by MHJ_RS00415 or MHJ_RS00410 or MHJ_RS00410 or MHJ_RS00415. Rhea 22827; KEGG R02484; MetaNetX MNXR97818.
- ATP + GMP ⇌ ADP + GDP in the cytoplasm. Guanylate Kinase (GMP:ATP) (EC 2.7.4.8), encoded by gmk or gmk or gmk or gmk. Rhea 20783; KEGG R00332; MetaNetX MNXR100144.
- H2O + Inosine → Hypoxanthine + D-ribose in the cytoplasm. Inosine hydrolase (EC 3.2.2.8), encoded by mutM. MetaNetX MNXR69281.
- ATP + Nucleoside phosphate ⇌ ADP + Nucleoside diphosphate in the cytoplasm. ATP:nucleoside-phosphate phosphotransferase, encoded by gmk or gmk.
- H2O + Xanthosine 5-phosphate → phosphate + xanthosine in the cytoplasm. 5-Nucleotidase (XMP) (EC 3.1.3.5), encoded by MHJ_RS03340 or MHJ_RS03340. Rhea 28533; KEGG R02719; MetaNetX MNXR102029.
- phosphate + xanthosine ⇌ alpha-D-Ribose 1-phosphate + Xanthine in the cytoplasm. Purine-Nucleoside Phosphorylase (Xanthosine) (EC 2.4.2.-, 2.4.2.1), encoded by MHJ_RS00415 or MHJ_RS00415. Rhea 27641; KEGG R02297; MetaNetX MNXR103349.
- Adenosine + phosphate ⇌ Adenine + alpha-D-Ribose 1-phosphate in the cytoplasm. Purine-Nucleoside Phosphorylase (Adenosine) (EC 2.4.2.1), encoded by MHJ_RS00415 or MHJ_RS00415. Rhea 27645; KEGG R01561; MetaNetX MNXR103343.
- dAMP(2-) + H2O → 2-deoxyadenosine + phosphate in the cytoplasm. 5-Nucleotidase (dAMP) (EC 3.1.3.5, 3.1.3.89), encoded by MHJ_RS03340 or MHJ_RS03340. Rhea 29374; KEGG R02088; MetaNetX MNXR102036.
- AMP + H2O → Adenosine + phosphate in the cytoplasm. 5-Nucleotidase (AMP) (EC 3.1.3.5), encoded by MHJ_RS03340 or MHJ_RS03340. Rhea 29378; KEGG R00183; MetaNetX MNXR102037.
- Adenosine + ATP → ADP + AMP + H+ in the cytoplasm. Adenosine Kinase (EC 2.7.1.20, 2.7.1.74), encoded by MHJ_RS01875. Rhea 20827; KEGG R00185; MetaNetX MNXR95456.
- dGMP + H2O → Deoxyguanosine + phosphate in the cytoplasm. 5-Nucleotidase (dGMP) (EC 3.1.3.5, 3.1.3.89), encoded by MHJ_RS03340 or MHJ_RS03340. Rhea 29382; KEGG R01968; MetaNetX MNXR102038.
- GMP + H2O → Guanosine + phosphate in the cytoplasm. 5-Nucleotidase (GMP) (EC 3.1.3.5), encoded by MHJ_RS03340 or MHJ_RS03340. Rhea 27717; KEGG R01227; MetaNetX MNXR100381.
- ADP + Reduced thioredoxin → dADP + H2O + Oxidized thioredoxin in the cytoplasm. Ribonucleoside-Diphosphate Reductase (ADP) (EC 1.17.4.1), encoded by nrdI and nrdF and nrdE. KEGG R02017; MetaNetX MNXR104060.
- GDP + Reduced thioredoxin → dGDP + H2O + Oxidized thioredoxin in the cytoplasm. Ribonucleoside-Diphosphate Reductase (GDP) (EC 1.17.4.1), encoded by nrdE and nrdF and nrdI. KEGG R02019; MetaNetX MNXR104062.
- Reduced thioredoxin + UDP → dUDP + H2O + Oxidized thioredoxin in the cytoplasm. Ribonucleoside-Diphosphate Reductase (UDP) (EC 1.17.4.1), encoded by nrdE and nrdF and nrdI. KEGG R02018; MetaNetX MNXR104066.
- ATP + Thymidine → ADP + dTMP + H+ in the cytoplasm. Thymidine Kinase (ATP:Thymidine) (EC 2.7.1.145, 2.7.1.21), encoded by MHJ_RS03235 or MHJ_RS03235. KEGG R01567; MetaNetX MNXR104885.
- ATP + UMP ⇌ ADP + UDP in the cytoplasm. UMP Kinase (EC 2.7.4.14, 2.7.4.22, 2.7.4.4), encoded by MHJ_RS00940 or MHJ_RS00940 or gmk or gmk. KEGG R00158; MetaNetX MNXR105118.
- AMP + UTP ⇌ ADP + UDP in the cytoplasm. Uridine triphosphate:AMP phosphotransferase (EC 2.7.4.10), encoded by 262719.5.183_17.peg. MetaNetX MNXR73615.

Genes: 262719.5.183_17.peg, MHJ_RS00940, MHJ_RS01875, MHJ_RS01490, cmk, gmk, tmk, MHJ_RS03235, MHJ_RS00415, MHJ_RS00410, mutM, MHJ_RS03340, nrdI, nrdF, nrdE

Subsystem: Nucleotide interconversion